A KEGG organism pathway
Organism: Chlamydia trachomatis L2b/Ams3 (Prokaryotes > Bacteria > Chlamydiota > Chlamydia)
Derived from the reference map by orthology, which does not show that the pathway is active here.
Only part of this genome's gene assignments is listed here.

[Reactions]
  (3R)-3-Hydroxybutanoyl-[acyl-carrier protein] => But-2-enoyl-[acyl-carrier protein]. (3R)-3-Hydroxybutanoyl-[acyl-carrier protein] <=> But-2-enoyl-[acyl-carrier protein] + H2O (R04428, EC 4.2.1.59). Catalysed by 3-hydroxyacyl-[acyl-carrier-protein] dehydratase: L2BAMS3_00558.
  (3R)-3-Hydroxyhexanoyl-[acyl-carrier protein] => trans-Hex-2-enoyl-[acp]. (3R)-3-Hydroxyhexanoyl-[acyl-carrier protein] <=> trans-Hex-2-enoyl-[acp] + H2O (R04954, EC 4.2.1.59). Catalysed by 3-hydroxyacyl-[acyl-carrier-protein] dehydratase: L2BAMS3_00558.
  (3R)-3-Hydroxyoctanoyl-[acyl-carrier protein] => trans-Oct-2-enoyl-[acp]. (3R)-3-Hydroxyoctanoyl-[acyl-carrier protein] <=> trans-Oct-2-enoyl-[acp] + H2O (R04537, EC 4.2.1.59). Catalysed by 3-hydroxyacyl-[acyl-carrier-protein] dehydratase: L2BAMS3_00558.
  (3R)-3-Hydroxydecanoyl-[acyl-carrier protein] => trans-Dec-2-enoyl-[acp]. (3R)-3-Hydroxydecanoyl-[acyl-carrier protein] <=> trans-Dec-2-enoyl-[acp] + H2O (R04535, EC 4.2.1.59). Catalysed by 3-hydroxyacyl-[acyl-carrier-protein] dehydratase: L2BAMS3_00558.
  (3R)-3-Hydroxydodecanoyl-[acyl-carrier protein] => trans-Dodec-2-enoyl-[acp]. (3R)-3-Hydroxydodecanoyl-[acyl-carrier protein] <=> trans-Dodec-2-enoyl-[acp] + H2O (R04965, EC 4.2.1.59). Catalysed by 3-hydroxyacyl-[acyl-carrier-protein] dehydratase: L2BAMS3_00558.
  (3R)-3-Hydroxytetradecanoyl-[acyl-carrier protein] => trans-Tetradec-2-enoyl-[acp]. (3R)-3-Hydroxytetradecanoyl-[acyl-carrier protein] <=> trans-Tetradec-2-enoyl-[acp] + H2O (R04568, EC 4.2.1.59). Catalysed by 3-hydroxyacyl-[acyl-carrier-protein] dehydratase: L2BAMS3_00558.
  (3R)-3-Hydroxypalmitoyl-[acyl-carrier protein] => trans-Hexadec-2-enoyl-[acp]. (3R)-3-Hydroxypalmitoyl-[acyl-carrier protein] <=> trans-Hexadec-2-enoyl-[acp] + H2O (R04544, EC 4.2.1.59). Catalysed by 3-hydroxyacyl-[acyl-carrier-protein] dehydratase: L2BAMS3_00558.
  Acetyl-CoA => Malonyl-CoA. ATP + Acetyl-CoA + HCO3- <=> ADP + Orthophosphate + Malonyl-CoA (R00742, EC 6.4.1.2). Catalysed by acetyl-CoA carboxylase, biotin carboxylase subunit: L2BAMS3_00126; acetyl-CoA carboxylase biotin carboxyl carrier protein: L2BAMS3_00125.
  Malonyl-CoA => Malonyl-[acyl-carrier protein]. Malonyl-CoA + Acyl-carrier protein <=> CoA + Malonyl-[acyl-carrier protein] (R01626, EC 2.3.1.39). Catalysed by [acyl-carrier-protein] S-malonyltransferase: L2BAMS3_00243.
  (3R)-3-Hydroxyoctadecanoyl-[acyl-carrier protein] => (2E)-Octadecenoyl-[acp]. (3R)-3-Hydroxyoctadecanoyl-[acyl-carrier protein] <=> (2E)-Octadecenoyl-[acp] + H2O (R07764, EC 2.3.1.-, 4.2.1.-). Catalysed by 3-hydroxyacyl-[acyl-carrier-protein] dehydratase: L2BAMS3_00558.

The pathway described above: Fatty acid metabolism - Chlamydia trachomatis L2b/Ams3
KEGG pathway ctlm01212
Class: Pathway map

[Modules complete in this genome]
  Fatty acid biosynthesis, elongation (M00083)
